One subsystem of Roseobacter-litoralis-strain-B14-M9 (27410/27410-2020-group-project-group11_-roseobacter), a genome-scale metabolic model of Roseobacter litoralis: 3 reactions and 3 genes.
The model file names no subsystems; reactions are grouped by the subsystem or pathway that their identifiers have in BiGG, VMH, KEGG or MetaCyc, so a group may be only a fragment of its pathway.

1. Dihydropyrimidinase (5,6-dihydrouracil), EC 3.5.2.2
   5,6-dihydrouracil + H2O → H+ + N-Carbamoyl-beta-alanine  (cytosol)
   Genes: WP_187429165.1

2. B-ureidopropionase, EC 3.5.1.6
   2 H+ + H2O + N-Carbamoyl-beta-alanine → Beta-Alanine + CO2 + Ammonium  (cytosol)
   Genes: WP_187428988.1

3. Dihydrouracil dehydrogenase (NADP), EC 1.3.1.2
   5,6-dihydrouracil + NADP+ ⇌ H+ + NADPH + Uracil  (cytosol)
   Genes: WP_187428986.1

Genes: WP_187429165.1, WP_187428986.1, WP_187428988.1

Subsystem: Pyrimidine catabolism